Exchange and demand reactions in an organism or community that the file does not name
Subsystem of Skeletal Muscle ['T3(81427)'] (ACabbia/tissueModels-distance), a genome-scale metabolic model of an organism or community that the file does not name. It holds 139 reactions.

Boundary reactions, lysosome, leaves the system: protein-linked asparagine residue (N-glycosylation site).

Boundary reactions, endoplasmic reticulum, leaves the system: deacylated-(phosphoethanolaminyl-dimannosyl),(phosphoethanolaminyl)-mannosyl-glucosaminyl-acylphosphatidylinositol; deacylated-glycophosphatidylinositol (GPI)-anchored protein; glycophosphatidylinositol (GPI) signal sequence (C-terminal peptide); phosphatidylethanolamine.

Boundary reactions, cytoplasm, leaves the system: spermine(4+); folic acid.

Boundary reactions, endoplasmic reticulum, both ways: acyl-GPI.

Boundary reactions, cytoplasm, both ways: oleoyl-CoA(4-); 5(S)-HPETE(1-).

Boundary reactions, nucleus, leaves the system: gamma-aminobutyric acid.

Boundary reactions, extracellular space, both ways: 10-formyltetrahydrofolate(2-); 1-methylnicotinamide; 2-methylcitrate(3-); 3,4-dihydroxyphenylethyleneglycol; 3',5'-cyclic GMP(1-); (S)-3-aminoisobutyric acid; (R)-3-aminoisobutyric acid; 1-methyl-4-imidazoleacetic acid; 17beta-hydroxy-5alpha-androstan-3-one; 5alpha-Dihydrotestosterone glucuronide; ADP(3-); ADP-D-ribose 2'-phosphate(4-); ADP-D-ribose(2-); all-cis-docosa-7,10,13,16-tetraenoic acid; beta-alanine; androsterone; androsterone 3-glucosiduronic acid; arachidate; arachidonate; L-ascorbate; ATP(4-); (+)-alpha-tocopherol; bilirubin(2-); 3',5'-cyclic AMP(1-); beta-carotene; chitin; (7Z,10Z,13Z,16Z,19Z)-docosapentaenoic acid; carbon monoxide; creatine; N-acylsphingosine 1-phosphate(2-); (4Z,7Z,10Z,13Z,16Z,19Z)-docosahexaenoate; diglyceride; (4Z,7Z,10Z,13Z,16Z)-docosa-4,7,10,13,16-pentaenoic acid; dehydroascorbide(1-); all-cis-icosa-8,11,14-trienoate; 2,6 dimethylheptanoyl carnitine; icosatetraenoic acid; elaidate; Lea glycolipid; alpha-Neu5Ac-(2->3)-beta-D-Gal (1->4)-[alpha-L-Fuc-(1->3)]-beta-D-GlcNAc-(1->3)-beta-D-Gal-(1->4)-beta-D-Glc-(1<->1')-Cer; Lacto-N-fucopentaosyl III ceramide; L-gamma-glutamyl-L-alanine; glycerate; alpha-Neu5Ac-(2->8)-alpha-Neu5Ac-(2->3)-beta-Gal-(1->3)-beta-GalNAc-(1->4)-[alpha-Neu5Ac-(2->3)]-beta-Gal-(1->4)-beta-Glc-(1<->1')-Cer; palmitoleate; cerotate; margarate; iodide; leukotriene A4(1-); leukotriene B4(1-); leukotriene C4(2-); lignocerate; 1-lysophosphatidylcholine; monoglyceride; L-Metanephrine; N-Acetyl-beta-D-glucosaminyl-1,2-alpha-D-mannosyl-1,3-(N-acetyl-beta-D-glucosaminyl-1,2-alpha-D-mannosyl-1,6)-(N-acetyl-beta-D-glucosaminyl-1,4)-beta-D-mannosyl-1,4-N-acetyl-beta-D-glucosaminyl-R; NAD(1-); noradrenaline; (15Z)-tetracosenoate; superoxide; octanoate; phosphatidylcholine; phosphatidylethanolamine; phosphatidylglycerol(1-); N(2)-phenylacetyl-L-glutaminate; phylloquinone; phytanate; phosphatidyl-L-serine(1-); pentadecanoic acid; All-trans-Retinol; fatty acid anion; sphinganine 1-phosphate(1-); all-cis-octadeca-6,9,12,15-tetraenoic acid; triglyceride; (6Z,9Z,12Z,15Z,18Z,21Z)-tetracosahexaenoate; (6Z,9Z,12Z,15Z,18Z)-tetracosapentaenoate; all-cis-5,8,11,14,17-icosapentaenoate; testosterone; testosterone 17-glucosiduronic acid; 7,9-dihydro-1H-purine-2,6,8(3H)-trione; UTP(4-); trans-vaccenate; calciol; 16-hydroxypalmitate; cholesterol ester; 7alpha,26-dihydroxycholesterol; 3-O-beta-D-galactosyl-sn-glycerol; uroporphyrinogen I(8-); coproporphyrinogen I(4-); N,N'-diacetylchitobiose; maltoheptaose; 3-hydroxy butyryl carnitine; 3-hydroxydodecanoylcarnitine; 3-hydroxydecanoylcarnitine; 3-hydroxyhexadecenoylcarnitine; 3-hydroxyhexadecanoylcarnitine; 3-hydroxy-isovaleryl carnitine; 3-hydroxyoctadecadienoylcarnitine; 3-hydroxyoctadecanoyl carnitine; 3-hydroxy-octadecenoyl carnitine; 3-hydroxy-tetradecanoyl carnitine; 3-hydroxy tetradecenoyl-7-carnitine; 3-hydroxy trans7,10-hexadecadienoyl carnitine; 3-hydroxy trans5,8tetradecadienoyl carnitine; O-butanoylcarnitine; tiglyl carnitine; glutaryl carnitine; O-hexanoylcarnitine; O-octanoyl-L-carnitine; erucic acid; behenate; isovaleryl carnitine; O-tetradecanoyl-L-carnitine; decanoate; trans-4-hydroxy-L-proline; cobamamide; S-sulfo-L-cysteine; FMN(3-); coenzyme Q10; ubiquinol-10; 4-methyl-2-oxopentanoate; 5-oxoprolinate; 3'-S-hydroxy-pravastatin; 3'-S-hydroxy-pravastatin-tetranor; deoxy-fluvastatin-dinor; N-desisopropyl-fluvastatin; hexanoate; D-glucopyranose.